Pathway: Novobiocin biosynthesis - Streptomyces sp. SirexAA-E
KEGG pathway ssx00401
Organism: Streptomyces sp. SirexAA-E (Prokaryotes > Bacteria > Actinomycetota > Streptomyces)
Genes are placed on KEGG's reference pathway by orthology. The organism may not use every step.
Only part of this genome's gene assignments is listed here.
Class: Metabolism > Biosynthesis of other secondary metabolites

Reactions:
- L-Tyrosine <=> 3-(4-Hydroxyphenyl)pyruvate. L-Tyrosine + 2-Oxoglutarate <=> 3-(4-Hydroxyphenyl)pyruvate + L-Glutamate (R00734, EC 2.6.1.1, 2.6.1.9). Catalysed by aspartate aminotransferase: SACTE_3948; histidinol-phosphate aminotransferase: SACTE_1280, SACTE_1480, SACTE_3365.
- Prephenate => 3-(4-Hydroxyphenyl)pyruvate. Prephenate + NAD+ <=> 3-(4-Hydroxyphenyl)pyruvate + CO2 + NADH + H+ (R01728, EC 1.3.1.12). Catalysed by prephenate dehydrogenase: SACTE_1189.
